Folate biosynthesis in Burkholderia pseudomallei K96243
Subsystem of Burkholderia pseudomallei K96243 (ModelSEED/ProjectNotebooks), a genome-scale metabolic model of Burkholderia pseudomallei K96243. It holds 13 reactions and 13 genes.
The model file names no subsystems; reactions are grouped by the subsystem or pathway that their identifiers have in BiGG, VMH, KEGG or MetaCyc, so a group may be only a fragment of its pathway.

reaction | equation | compartment | EC | gene rule | PMID
GTP 7,8-8,9-dihydrolase | GTP + H2O => Formamidopyrimidine nucleoside triphosphate | cytosol | 3.5.4.16 | peg_1231 or peg_1496 or peg_1810 or peg_469 | -
Formamidopyrimidine nucleoside triphosphate 7,8-8,9-dihydrolase | H2O + Formamidopyrimidine nucleoside triphosphate <=> H+ + Formate + 2,5-Diaminopyrimidine nucleoside triphosphate | cytosol | 3.5.4.16 | peg_1231 or peg_1496 or peg_1810 or peg_469 | -
GTP 7,8-8,9-dihydrolase | 2,5-Diaminopyrimidine nucleoside triphosphate <=> 2,5-Diamino-6-(5'-triphosphoryl-3',4'-trihydroxy-2'-oxopentyl)- amino-4-oxopyrimidine | cytosol | 3.5.4.16 | peg_1231 or peg_1496 or peg_1810 or peg_469 | -
2-Amino-4-hydroxy-6-(erythro-1,2,3-trihydroxypropyl) | 2,5-Diamino-6-(5'-triphosphoryl-3',4'-trihydroxy-2'-oxopentyl)- amino-4-oxopyrimidine => 7,8-Dihydroneopterin 3'-triphosphate + H2O | cytosol | 3.5.4.16 | peg_1231 or peg_1496 or peg_1810 or peg_469 | -
2-Amino-4-hydroxy-6-(erythro-1,2,3-trihydroxypropyl) | 7,8-Dihydroneopterin 3'-triphosphate + 3 H2O => 3 H+ + 3 Phosphate + Dihydroneopterin | cytosol | 3.1.3.1 | peg_2863 or peg_3619 or peg_2903 | -
2-Amino-4-hydroxy-6-(D-erythro-1,2,3-trihydroxypropyl)-7,8- | Dihydroneopterin <=> 6-hydroxymethyl dihydropterin + Glycolaldehyde | cytosol | 4.1.2.25 | peg_2647 | -
ATP:2-amino-4-hydroxy-6-hydroxymethyl-7,8-dihydropteridine | 6-hydroxymethyl dihydropterin + ATP <=> AMP + 2-Amino-4-hydroxy-6-hydroxymethyl-7-8-dihydropteridinediphosphate | cytosol | 2.7.6.3 | peg_5532 | -
2-Amino-4-hydroxy-6-hydroxymethyl-7,8-dihydropteridine- | ABEE + 2-Amino-4-hydroxy-6-hydroxymethyl-7-8-dihydropteridinediphosphate => Dihydropteroate + PPi | cytosol | 2.5.1.15 | peg_3893 | -
7,8-dihydropteroate:L-glutamate ligase (ADP-forming) | Dihydropteroate + L-Glutamate + ATP => H+ + Dihydrofolate + Phosphate + ADP | cytosol | 6.3.2.12, 6.3.2.17 | peg_1743 | -
2-Amino-4-hydroxy-6-hydroxymethyl-7,8-dihydropteridine:4- | ABEE + 6-hydroxymethyl dihydropterin <=> Dihydropteroate + H2O | cytosol | 2.5.1.15 | peg_3893 | -
chorismate:L-glutamine aminotransferase | L-Glutamine + Chorismate <=> ADC + L-Glutamate | cytosol | 2.6.1.85 | peg_5535 or peg_5693 | -
Tetrahydrofolate:L-glutamate gamma-ligase (ADP-forming) | L-Glutamate + ATP + Tetrahydrofolate => H+ + THF-L-glutamate + Phosphate + ADP | cytosol | 6.3.2.17 | peg_1743 | -
4-amino-4-deoxychorismate pyruvate-lyase | ADC => H+ + ABEE + Pyruvate | cytosol | 4.1.3.38 | peg_5535 | -

Genes: peg_1231, peg_1496, peg_1810, peg_469, peg_5535, peg_5532, peg_2647, peg_1743, peg_5693, peg_3893, peg_2863, peg_3619, peg_2903